A KEGG organism pathway
Organism: Campylobacter coli 76339 (Prokaryotes > Bacteria > Campylobacterota > Campylobacter)
Derived from the reference map by orthology, which does not show that the pathway is active here.

Reaction sequence 1:
Step 1: ADP => dADP. dADP + Thioredoxin disulfide + H2O <=> Thioredoxin + ADP (R02017, EC 1.17.4.1). Catalysed by ribonucleoside-diphosphate reductase alpha chain: BN865_03990; ribonucleoside-diphosphate reductase beta chain: BN865_01920.
Step 2: dADP <=> dATP. ATP + dADP <=> ADP + dATP (R01137, EC 2.7.4.6). Catalysed by nucleoside-diphosphate kinase: BN865_00920.
Step 3: New starting compound: GDP => dGDP. dGDP + Thioredoxin disulfide + H2O <=> GDP + Thioredoxin (R02019, EC 1.17.4.1). Catalysed by ribonucleoside-diphosphate reductase alpha chain: BN865_03990; ribonucleoside-diphosphate reductase beta chain: BN865_01920.
Step 4: dGDP <=> dGTP. ATP + dGDP <=> ADP + dGTP (R01857, EC 2.7.4.6). Catalysed by nucleoside-diphosphate kinase: BN865_00920.
Step 5: New starting compound: CDP => dCDP. dCDP + Thioredoxin disulfide + H2O <=> Thioredoxin + CDP (R02024, EC 1.17.4.1). Catalysed by ribonucleoside-diphosphate reductase alpha chain: BN865_03990; ribonucleoside-diphosphate reductase beta chain: BN865_01920.
Step 6: dCDP <=> dCTP. ATP + dCDP <=> ADP + dCTP (R02326, EC 2.7.4.6). Catalysed by nucleoside-diphosphate kinase: BN865_00920.
Step 7: New starting compound: UDP <=> dUDP. dUDP + Thioredoxin disulfide + H2O <=> Thioredoxin + UDP (R02018, EC 1.17.4.1). Catalysed by ribonucleoside-diphosphate reductase alpha chain: BN865_03990; ribonucleoside-diphosphate reductase beta chain: BN865_01920.
Step 8: dUDP <=> dUTP. ATP + dUDP <=> ADP + dUTP (R02331, EC 2.7.4.6). Catalysed by nucleoside-diphosphate kinase: BN865_00920.

Reaction sequence 2:
Step 1: IMP => Xanthosine 5'-phosphate. IMP + NAD+ + H2O <=> Xanthosine 5'-phosphate + NADH + H+ (R01130, EC 1.1.1.205). Catalysed by IMP dehydrogenase: BN865_10730.
Step 2: Xanthosine 5'-phosphate => GMP. ATP + Xanthosine 5'-phosphate + Ammonia <=> AMP + Diphosphate + GMP (R01230, EC 6.3.5.2). Catalysed by GMP synthase (glutamine-hydrolysing): BN865_08850c. Alternatively: ATP + Xanthosine 5'-phosphate + L-Glutamine + H2O <=> AMP + Diphosphate + GMP + L-Glutamate (R01231, EC 6.3.5.2). Catalysed by GMP synthase (glutamine-hydrolysing): BN865_08850c.
Step 3: GMP <=> GDP. ATP + GMP <=> ADP + GDP (R00332, EC 2.7.4.8). Catalysed by guanylate kinase: BN865_09540.
Step 4: GDP <=> GTP. ATP + GDP <=> ADP + GTP (R00330, EC 2.7.4.6). Catalysed by nucleoside-diphosphate kinase: BN865_00920.

Reaction sequence 3:
Step 1: UMP <=> UDP. ATP + UMP <=> ADP + UDP (R00158, EC 2.7.4.22). Catalysed by uridylate kinase: BN865_15160c.
Step 2: UDP <=> UTP. ATP + UDP <=> ADP + UTP (R00156, EC 2.7.4.6). Catalysed by nucleoside-diphosphate kinase: BN865_00920.
Step 3: UTP => CTP. ATP + UTP + Ammonia <=> ADP + Orthophosphate + CTP (R00571, EC 6.3.4.2). Catalysed by CTP synthase: BN865_04030. Alternatively: ATP + UTP + L-Glutamine + H2O <=> ADP + Orthophosphate + CTP + L-Glutamate (R00573, EC 6.3.4.2). Catalysed by CTP synthase: BN865_04030.
Step 4: CTP <=> CDP. ATP + CDP <=> ADP + CTP (R00570, EC 2.7.4.6). Catalysed by nucleoside-diphosphate kinase: BN865_00920.

Reaction sequence 4:
Step 1: IMP => N6-(1,2-Dicarboxyethyl)-AMP. GTP + IMP + L-Aspartate <=> GDP + Orthophosphate + N6-(1,2-Dicarboxyethyl)-AMP (R01135, EC 6.3.4.4). Catalysed by adenylosuccinate synthase: BN865_06450.
Step 2: N6-(1,2-Dicarboxyethyl)-AMP => AMP. N6-(1,2-Dicarboxyethyl)-AMP <=> Fumarate + AMP (R01083, EC 4.3.2.2). Catalysed by adenylosuccinate lyase: BN865_03980.
Step 3: AMP <=> ADP. ATP + AMP <=> 2 ADP (R00127, EC 2.7.4.3). Catalysed by adenylate kinase: BN865_14640.
Step 4: ADP <=> ATP. ATP + NDP <=> ADP + Nucleoside triphosphate (R00331, EC 2.7.4.6). Catalysed by nucleoside-diphosphate kinase: BN865_00920.

Reaction sequence 5 (genes listed for only part of it):
Step 1: UDP <=> dUDP. Reaction R02018 (BN865_03990, BN865_01920), as in step 7 of reaction sequence 1.
Step 2: dUDP <=> dUTP. Reaction R02331 (BN865_00920), as in step 8 of reaction sequence 1.
Step 3: dUTP => dUMP. Reaction R02100. No gene is listed for this step.
Step 4: dUMP => dTMP. 5,10-Methylenetetrahydrofolate + dUMP + NADPH + H+ <=> Tetrahydrofolate + dTMP + NADP+ (R06613, EC 2.1.1.148). Catalysed by thymidylate synthase (FAD): BN865_04020c.
Step 5: dTMP => dTDP. ATP + dTMP <=> ADP + dTDP (R02094, EC 2.7.4.9). Catalysed by dTMP kinase: BN865_13560.
Step 6: dTDP <=> dTTP. ATP + dTDP <=> ADP + dTTP (R02093, EC 2.7.4.6). Catalysed by nucleoside-diphosphate kinase: BN865_00920.

Reaction sequence 6 (genes listed for only part of it):
Step 1: AMP => IMP. Reaction R00181. No gene is listed for this step.
Step 2: IMP => Inosine. IMP + H2O <=> Inosine + Orthophosphate (R01126, EC 3.1.3.5). Catalysed by 5'/3'-nucleotidase: BN865_01300c.
Step 3: From the substrate of step 1: AMP => Adenosine. AMP + H2O <=> Adenosine + Orthophosphate (R00183, EC 3.1.3.5). Catalysed by 5'/3'-nucleotidase: BN865_01300c.
Step 4: Adenosine => Inosine. Adenosine + H2O <=> Inosine + Ammonia (R01560, EC 3.5.4.4). Catalysed by purine-nucleoside/S-methyl-5'-thioadenosine phosphorylase / adenosine deaminase: BN865_09150.
Step 5: Inosine <=> Hypoxanthine. Inosine + Orthophosphate <=> Hypoxanthine + alpha-D-Ribose 1-phosphate (R01863, EC 2.4.2.1). Catalysed by purine-nucleoside/S-methyl-5'-thioadenosine phosphorylase / adenosine deaminase: BN865_09150.
Step 6: Hypoxanthine => Xanthine. Reaction R01768 or R01769. No gene is listed for this step.
Step 7: Xanthine => Urate. Reaction R02103 or R02107. No gene is listed for this step.

Reaction sequence 7 (genes listed for only part of it):
Step 1: GMP => Guanosine. GMP + H2O <=> Guanosine + Orthophosphate (R01227, EC 3.1.3.5). Catalysed by 5'/3'-nucleotidase: BN865_01300c.
Step 2: Guanosine <=> Guanine. Guanosine + Orthophosphate <=> Guanine + alpha-D-Ribose 1-phosphate (R02147, EC 2.4.2.1). Catalysed by purine-nucleoside/S-methyl-5'-thioadenosine phosphorylase / adenosine deaminase: BN865_09150.
Step 3: Guanine => Xanthine. Reaction R01676. No gene is listed for this step.
Step 4: Xanthine => Urate. Reaction R02103 or R02107. No gene is listed for this step.

Further reactions:
- Adenine <=> AMP. AMP + Diphosphate <=> Adenine + 5-Phospho-alpha-D-ribose 1-diphosphate (R00190, EC 2.4.2.7). Catalysed by adenine phosphoribosyltransferase: BN865_11700c.
- dGMP => Deoxyguanosine. dGMP + H2O <=> Deoxyguanosine + Orthophosphate (R01968, EC 3.1.3.5). Catalysed by 5'/3'-nucleotidase: BN865_01300c.
- Guanine => GMP. GMP + Diphosphate <=> Guanine + 5-Phospho-alpha-D-ribose 1-diphosphate (R01229, EC 2.4.2.22). Catalysed by xanthine phosphoribosyltransferase: BN865_07690c.
- dGMP <=> dGDP. ATP + dGMP <=> ADP + dGDP (R02090, EC 2.7.4.8). Catalysed by guanylate kinase: BN865_09540.
- Uracil => UMP. UMP + Diphosphate <=> Uracil + 5-Phospho-alpha-D-ribose 1-diphosphate (R00966, EC 2.4.2.9). Catalysed by uracil phosphoribosyltransferase: BN865_08430.
- UMP => Uridine. UMP + H2O <=> Uridine + Orthophosphate (R00963, EC 3.1.3.5). Catalysed by 5'/3'-nucleotidase: BN865_01300c.
- CMP => Cytidine. CMP + H2O <=> Cytidine + Orthophosphate (R00511, EC 3.1.3.5). Catalysed by 5'/3'-nucleotidase: BN865_01300c.
- dUMP => dUDP. ATP + dUMP <=> ADP + dUDP (R02098, EC 2.7.4.9). Catalysed by dTMP kinase: BN865_13560.
- dUMP => Deoxyuridine. dUMP + H2O <=> Deoxyuridine + Orthophosphate (R02102, EC 3.1.3.5). Catalysed by 5'/3'-nucleotidase: BN865_01300c.
- dCMP => Deoxycytidine. dCMP + H2O <=> Deoxycytidine + Orthophosphate (R01664, EC 3.1.3.5). Catalysed by 5'/3'-nucleotidase: BN865_01300c.
- dCTP => dUTP. dCTP + H2O <=> dUTP + Ammonia (R02325, EC 3.5.4.13). Catalysed by dCTP deaminase: BN865_08370c.
- dTMP => Thymidine. dTMP + H2O <=> Thymidine + Orthophosphate (R01569, EC 3.1.3.5). Catalysed by 5'/3'-nucleotidase: BN865_01300c.
- dTTP => dTMP. dTTP + H2O <=> dTMP + Diphosphate (R11323, EC 3.6.1.-). Catalysed by nucleoside triphosphate pyrophosphatase: BN865_15770c.
- Adenosine <=> Adenine. Adenosine + Orthophosphate <=> Adenine + alpha-D-Ribose 1-phosphate (R01561, EC 2.4.2.1). Catalysed by purine-nucleoside/S-methyl-5'-thioadenosine phosphorylase / adenosine deaminase: BN865_09150.
- Xanthine => Xanthosine 5'-phosphate. Xanthosine 5'-phosphate + Diphosphate <=> Xanthine + 5-Phospho-alpha-D-ribose 1-diphosphate (R02142, EC 2.4.2.22). Catalysed by xanthine phosphoribosyltransferase: BN865_07690c.
- Xanthosine 5'-phosphate => Xanthosine. Xanthosine 5'-phosphate + H2O <=> Xanthosine + Orthophosphate (R02719, EC 3.1.3.5). Catalysed by 5'/3'-nucleotidase: BN865_01300c.
- UTP => UMP. UTP + H2O <=> UMP + Diphosphate (R00662, EC 3.6.1.-). Catalysed by nucleoside triphosphate pyrophosphatase: BN865_15770c.
- CTP => CMP. CTP + H2O <=> CMP + Diphosphate (R00515, EC 3.6.1.-). Catalysed by nucleoside triphosphate pyrophosphatase: BN865_15770c.
- XTP => Xanthosine 5'-phosphate. XTP + H2O <=> Xanthosine 5'-phosphate + Diphosphate (R02720, EC 3.6.1.66). Catalysed by XTP/dITP diphosphohydrolase: BN865_07630.
- dIDP <=> dITP. ATP + dIDP <=> ADP + dITP (R03530, EC 2.7.4.6). Catalysed by nucleoside-diphosphate kinase: BN865_00920.
- dITP => 2'-Deoxyinosine 5'-phosphate. dITP + H2O <=> 2'-Deoxyinosine 5'-phosphate + Diphosphate (R03531, EC 3.6.1.66). Catalysed by XTP/dITP diphosphohydrolase: BN865_07630.
- 2'-Deoxyinosine 5'-phosphate => Deoxyinosine. 2'-Deoxyinosine 5'-phosphate + H2O <=> Deoxyinosine + Orthophosphate (R12958, EC 3.1.3.5). Catalysed by 5'/3'-nucleotidase: BN865_01300c.
- IDP <=> ITP. ATP + IDP <=> ADP + ITP (R00722, EC 2.7.4.6). Catalysed by nucleoside-diphosphate kinase: BN865_00920.
- dAMP <=> dADP. ATP + dAMP <=> ADP + dADP (R01547, EC 2.7.4.3). Catalysed by adenylate kinase: BN865_14640.
- dAMP => Deoxyadenosine. dAMP + H2O <=> Deoxyadenosine + Orthophosphate (R02088, EC 3.1.3.5). Catalysed by 5'/3'-nucleotidase: BN865_01300c.

The pathway described above: Nucleotide metabolism - Campylobacter coli 76339
KEGG pathway ccol01232
Class: Pathway map

Modules complete in this genome:
- Adenine ribonucleotide biosynthesis, IMP => ADP,ATP (M00049)
- Guanine ribonucleotide biosynthesis, IMP => GDP,GTP (M00050)
- Pyrimidine ribonucleotide biosynthesis, UMP => UDP/UTP,CDP/CTP (M00052)
- Deoxyribonucleotide biosynthesis, ADP/GDP/CDP/UDP => dATP/dGTP/dCTP/dUTP (M00053)
